Reactions with no subsystem in Aquifex aeolicus VF5
Subsystem of Aquifex_aeolicus_VF5_SEED_model (dengxiao01/model_contorl), a genome-scale metabolic model of Aquifex aeolicus VF5. It holds 197 reactions and 37 genes.

1. mnxr01c2
   PMF <-> H(+)  (extracellular region)
   Genes: none (spontaneous)

2. mnxr01c3
   PMF <-> H(+)  (cytoplasm)
   Genes: none (spontaneous)

3. mnxr110012c3
   (S)-5-hydroxyisourate + H2O -> (R)-allantoin + CO2  (cytoplasm)
   Genes: none (spontaneous)

4. mnxr123343c3, EC 3.4.13.18
   glycine + L-methionine <-> glycyl-L-methionine + H2O  (cytoplasm)
   Genes: peg.1452 or peg.64

5. mnxr123345c3, EC 3.4.13.18
   L-alanine + L-glutamine <-> L-alanyl-L-glutamine + H2O  (cytoplasm)
   Genes: peg.1452 or peg.64

6. mnxr123346c3, EC 3.4.11.1, 3.4.11.2, 3.4.13.18, 3.4.13.19
   L-alanine + glycine <-> L-alanylglycine + H2O  (cytoplasm)
   Genes: peg.1452 or peg.64

7. mnxr123347c3, EC 3.4.13.18
   L-alanine + L-histidine <-> L-alanyl-L-histidine + H2O  (cytoplasm)
   Genes: peg.1452 or peg.64

8. mnxr123348c3, EC 3.4.13.18
   L-alanine + L-leucine <-> L-alanyl-L-leucine + H2O  (cytoplasm)
   Genes: peg.1452 or peg.64

9. mnxr123351c3, EC 3.4.13.18
   glycine + L-glutamine <-> glycyl-L-glutamine + H2O  (cytoplasm)
   Genes: peg.1452 or peg.64

10. mnxr134857c3, EC 1.1.1.0
   4-methyl-3-hydroxy-hexanoyl-ACP + NADP(+) <-> 4-methyl-3-oxo-hexanoyl-ACP + NADPH  (cytoplasm)

11. mnxr134858c3, EC 4.2.1.0
   4-methyl-3-hydroxy-hexanoyl-ACP <-> 4-methyl-trans-hex-2-enoyl-ACP + H2O  (cytoplasm)
   Genes: peg.43

12. mnxr134930c3, EC 1.3.1.0
   NADH + 4-methyl-trans-hex-2-enoyl-ACP -> 4-methyl-hexanoyl-ACP + NAD(+)  (cytoplasm)
   Genes: peg.1085

13. mnxr134860c3, EC 2.3.1.0
   Malonyl-acyl-carrierprotein- + 4-methyl-hexanoyl-ACP -> 6-methyl-3-oxo-octanoyl-ACP + CO2 + ACP  (cytoplasm)
   Genes: peg.1193 and peg.763

14. mnxr134861c3, EC 1.1.1.0
   6-methyl-3-hydroxy-octanoyl-ACP + NADP(+) <-> 6-methyl-3-oxo-octanoyl-ACP + NADPH  (cytoplasm)

15. mnxr134855c3, EC 2.3.1.0
   (2S)-2-methylbutanoyl-CoA + ACP <-> CoA + 2-methylbutyryl-ACP  (cytoplasm)
   Genes: peg.618

16. mnxr134856c3, EC 2.3.1.0
   Malonyl-acyl-carrierprotein- + 2-methylbutyryl-ACP -> 4-methyl-3-oxo-hexanoyl-ACP + CO2 + ACP  (cytoplasm)
   Genes: peg.1193 and peg.763

17. mnxr134880c3, EC 2.3.1.0
   3-methylbutanoyl-CoA + ACP <-> isovaleryl-ACP + CoA  (cytoplasm)
   Genes: peg.618

18. mnxr134881c3, EC 2.3.1.0
   isovaleryl-ACP + Malonyl-acyl-carrierprotein- -> 5-methyl-3-oxo-hexanoyl-ACP + CO2 + ACP  (cytoplasm)
   Genes: peg.1193 and peg.763

19. mnxr134882c3, EC 1.1.1.0
   5-methyl-3-hydroxy-hexanoyl-ACP + NADP(+) <-> 5-methyl-3-oxo-hexanoyl-ACP + NADPH  (cytoplasm)

20. mnxr134905c3, EC 2.3.1.0
   2-methylpropanoyl-CoA + ACP <-> isobutyryl-ACP + CoA  (cytoplasm)
   Genes: peg.618

21. mnxr134906c3, EC 2.3.1.0
   isobutyryl-ACP + Malonyl-acyl-carrierprotein- -> 4-methyl-3-oxo-pentanoyl-ACP + CO2 + ACP  (cytoplasm)
   Genes: peg.1193 and peg.763

22. mnxr134948c3, EC 2.3.1.0
   fa4coa + ACP <-> 12-methyl-tetra-decanoyl-ACP + CoA  (cytoplasm)
   Genes: peg.618

23. mnxr134876c3, EC 2.3.1.0
   12-methyl-tetra-decanoyl-ACP + Malonyl-acyl-carrierprotein- -> CO2 + ACP + 14-methyl-3-oxo-hexa-decanoyl-ACP  (cytoplasm)
   Genes: peg.1193 and peg.763

24. mnxr134949c3, EC 2.3.1.0
   fa12coa + ACP <-> CoA + 14-methyl-hexa-decanoyl-ACP  (cytoplasm)
   Genes: peg.618

25. mnxr134950c3, EC 2.3.1.0
   fa3coa + ACP <-> 13-methyl-tetra-decanoyl-ACP + CoA  (cytoplasm)
   Genes: peg.618

26. mnxr134901c3, EC 2.3.1.0
   13-methyl-tetra-decanoyl-ACP + Malonyl-acyl-carrierprotein- -> CO2 + ACP + 15-methyl-3-oxo-hexa-decanoyl-ACP  (cytoplasm)
   Genes: peg.1193 and peg.763

27. mnxr134951c3, EC 2.3.1.0
   fa11coa + ACP <-> CoA + 15-methyl-hexa-decanoyl-ACP  (cytoplasm)
   Genes: peg.618

28. mnxr134952c3, EC 2.3.1.0
   fa1coa + ACP <-> 12-methyl-tridecanoyl-ACP + CoA  (cytoplasm)
   Genes: peg.618

29. mnxr134926c3, EC 2.3.1.0
   12-methyl-tridecanoyl-ACP + Malonyl-acyl-carrierprotein- -> CO2 + ACP + 14-methyl-3-oxo-pentadecanoyl-ACP  (cytoplasm)
   Genes: peg.1193 and peg.763

30. mnxr134953c3, EC 2.3.1.0
   fa6coa + ACP <-> CoA + 14-methyl-pentadecanoyl-ACP  (cytoplasm)
   Genes: peg.618

31. mnxr134954c3, EC 2.3.1.3
   octadecanoyl-CoA + ACP <-> CoA + Octodecanoyl-ACP  (cytoplasm)
   Genes: peg.618

32. mnxr151376c3
   tetradecanoyl-CoA + ACP <-> CoA + myristoyl-[acyl-carrier protein]  (cytoplasm)
   Genes: peg.618

33. mnxr151273c3, EC 2.3.1.15
   sn-glycerol 3-phosphate + myristoyl-[acyl-carrier protein] -> 1-tetradecanoyl-sn-glycerol 3-phosphate + ACP  (cytoplasm)
   Genes: peg.480 and peg.764

34. mnxr151276c3, EC 2.3.1.51
   tetradecanoyl-CoA + 1-tetradecanoyl-sn-glycerol 3-phosphate -> CoA + 1,2-ditetradecanoyl-sn-glycerol 3-phosphate  (cytoplasm)
   Genes: peg.1425 or peg.697

35. mnxr153303c3, EC 2.7.7.41
   CTP + 1,2-ditetradecanoyl-sn-glycerol 3-phosphate <-> diphosphate + CDP-1,2-ditetradecanoylglycerol  (cytoplasm)
   Genes: peg.871

36. mnxr135938c3, EC 2.7.8.5
   CMP + Phosphatidylglycerophosphate (ditetradecanoyl, n-C14:0) <-> sn-glycerol 3-phosphate + CDP-1,2-ditetradecanoylglycerol  (cytoplasm)
   Genes: peg.1036 or peg.1492 or peg.668 or peg.867

37. mnxr126823c3, EC 2.3.1.15
   tetradecanoyl-CoA + sn-glycerol 3-phosphate -> CoA + 1-tetradecanoyl-sn-glycerol 3-phosphate  (cytoplasm)
   Genes: peg.480 and peg.764

38. mnxr151279c3, EC 2.3.1.51
   myristoyl-[acyl-carrier protein] + 1-tetradecanoyl-sn-glycerol 3-phosphate -> 1,2-ditetradecanoyl-sn-glycerol 3-phosphate + ACP  (cytoplasm)
   Genes: peg.1425 or peg.697

39. reacB6FDFC98
   0.140267 UTP + 0.00471242 (S)-S-adenosyl-L-methionine + 0.00471242 (6S)-10-formyltetrahydrofolate + 0.209101 GTP + 0.129877 CTP + 0.00471242 (6S)-5,6,7,8-tetrahydrofolate + 0.00471242 (6S)-5-methyl-5,6,7,8-tetrahydrofolate + 0.500058 L-alanine + 0.00471242 FAD + 0.333546 L-lysine + 0.438657 L-leucine + 0.0926226 L-histidine + 0.234679 L-asparagine + 0.234679 L-aspartate + 0.0290879 di-trans,octa-cis-undecaprenyl diphosphate + 0.215426 L-proline + 0.00471242 spermidine + 0.00471242 Ca(2+) + 0.246647 L-threonine + 0.00471242 pyridoxal 5'-phosphate + 0.411598 L-valine + 0.00471242 Mn(2+) + 0.00471242 ubiquinone-8 + 0.00471242 thiamine diphosphate + 0.00471242 riboflavin + 0.0133213 dATP + 0.595803 glycine + 0.0101737 dGTP + 0.0101737 dCTP + 0.256013 L-glutamine + 0.0133213 dTTP + 40.1701 ATP + 0.0290879 core oligosaccharide lipid A + 0.0408791 Dianteisoheptadecanoylphosphatidylglycerol + 0.0408791 Diisoheptadecanoylphosphatidylglycerol + DNA replication + 0.00471242 sulfate + 0.00471242 NADP(+) + 0.00471242 Mg(2+) + 0.00471242 Fe(2+) + 0.00471242 Fe(3+) + 0.00471242 CoA + 0.282551 L-isoleucine + 0.00471242 Zn(2+) + 0.00471242 Cu(2+) + 0.00471242 chloride + 0.0408791 Phosphatidylglycerol dioctadecanoyl + 0.209702 L-serine + 0.0889802 L-cysteine + 0.149341 L-methionine + 0.288275 L-arginine + 0.00471242 ACP + 0.256013 L-glutamate + 0.0551573 L-tryptophan + 0.180562 L-phenylalanine + 0.0290879 Peptidoglycan polymer (n subunits) + 0.134251 L-tyrosine + Protein biosynthesis + 0.00471242 Heme + RNA transcription + 0.00471242 NAD(+) + 0.00471242 Co(2+) + 0.00471242 K(+) + 34.7965 H2O -> BIOMASS + 0.602393 diphosphate + 0.00471242 apo-ACP + 40 ADP + 0.0290879 Peptidoglycan polymer (n-1 subunits) + 39.9953 phosphate  (cytoplasm)

40. mnxr144688c3
   di-trans,octa-cis-undecaprenyl diphosphate + Peptidoglycan polymer (n subunits) <-> Peptidoglycan polymer (n-1 subunits) + di-trans-octa-cis-undecaprenyl diphospho-[N-acetyl-alpha-D-glucosaminyl-(1->4)]-N-acetyl-alpha-D-muramoyl-L-alanyl-D-glutamyl-meso-2,6-diaminopimeloyl-D-alanyl-D-alanine  (cytoplasm)

41. mnxr152179c3, EC 6.3.1.2
   ATP + NH4(+) + di-trans-octa-cis-undecaprenyl diphospho-[N-acetyl-alpha-D-glucosaminyl-(1->4)]-N-acetyl-alpha-D-muramoyl-L-alanyl-D-glutamyl-meso-2,6-diaminopimeloyl-D-alanyl-D-alanine -> ADP + undecaprenyldiphospho-N-acetyl-(N-acetyl-D-glucosaminyl)muramoyl-L-alanyl-D-glutaminyl-meso-2,6-diaminopimeloyl-D-alanyl-D-alanine + phosphate  (cytoplasm)
   Genes: peg.89

42. mnxr135825c3, EC 2.3.1.15
   sn-glycerol 3-phosphate + Dodecanoyl-ACP -> 1-dodecanoyl-sn-glycerol 3-phosphate + ACP  (cytoplasm)
   Genes: peg.480 and peg.764

43. mnxr135724c3, EC 2.3.1.51
   1-dodecanoyl-sn-glycerol 3-phosphate + Dodecanoyl-ACP -> ACP + 1,2-didodecanoyl-sn-glycerol 3-phosphate  (cytoplasm)
   Genes: peg.1425 or peg.697

44. mnxr135826c3, EC 2.3.1.15
   (Z)-tetradec-7-enoyl-[acyl-carrier protein] + sn-glycerol 3-phosphate -> ACP + a1-tetradec-7-enoyl-sn-glycerol 3-phosphate  (cytoplasm)
   Genes: peg.480 and peg.764

45. mnxr135725c3, EC 2.3.1.51
   (Z)-tetradec-7-enoyl-[acyl-carrier protein] + a1-tetradec-7-enoyl-sn-glycerol 3-phosphate -> ACP + 1,2-ditetradec-7-enoyl-sn-glycerol 3-phosphate  (cytoplasm)
   Genes: peg.1425 or peg.697

46. mnxr153305c3, EC 2.7.7.41
   CTP + 1,2-ditetradec-7-enoyl-sn-glycerol 3-phosphate <-> diphosphate + CDP-1,2-ditetradec-7-enoylglycerol  (cytoplasm)
   Genes: peg.871

47. mnxr135939c3, EC 2.7.8.5
   CMP + Phosphatidylglycerophosphate (ditetradec-7-enoyl, n-C14:1) <-> sn-glycerol 3-phosphate + CDP-1,2-ditetradec-7-enoylglycerol  (cytoplasm)
   Genes: peg.1036 or peg.1492 or peg.668 or peg.867

48. mnxr135827c3, EC 2.3.1.15
   sn-glycerol 3-phosphate + O-(S-hexadecanoylpantetheine-4'-phosphoryl)-L-serine residue -> 1-hexadecanoyl-sn-glycerol 3-phosphate + ACP  (cytoplasm)
   Genes: peg.480 and peg.764

49. mnxr135726c3, EC 2.3.1.51
   O-(S-hexadecanoylpantetheine-4'-phosphoryl)-L-serine residue + 1-hexadecanoyl-sn-glycerol 3-phosphate -> 1,2-dihexadecanoyl-sn-glycerol 3-phosphate + ACP  (cytoplasm)
   Genes: peg.1425 or peg.697

50. mnxr153306c3, EC 2.7.7.41
   CTP + 1,2-dihexadecanoyl-sn-glycerol 3-phosphate <-> diphosphate + CDP-1,2-dihexadecanoylglycerol  (cytoplasm)
   Genes: peg.871

51. mnxr145989c3, EC 2.7.8.5
   CMP + Phosphatidylglycerophosphate dihexadecanoyl <-> sn-glycerol 3-phosphate + CDP-1,2-dihexadecanoylglycerol  (cytoplasm)
   Genes: peg.1036 or peg.1492 or peg.668 or peg.867

52. mnxr135828c3, EC 2.3.1.15
   Hexadecenoyl-ACP + sn-glycerol 3-phosphate -> ACP + 1-hexadec-9-enoyl-sn-glycerol 3-phosphate  (cytoplasm)
   Genes: peg.480 and peg.764

53. mnxr135727c3, EC 2.3.1.51
   Hexadecenoyl-ACP + 1-hexadec-9-enoyl-sn-glycerol 3-phosphate -> ACP + 1,2-dihexadec-9-enoyl-sn-glycerol 3-phosphate  (cytoplasm)
   Genes: peg.1425 or peg.697

54. mnxr153309c3, EC 2.7.7.41
   CTP + 1,2-dihexadec-9-enoyl-sn-glycerol 3-phosphate <-> diphosphate + CDP-1,2-dihexadec-9-enoylglycerol  (cytoplasm)
   Genes: peg.871

55. mnxr145991c3, EC 2.7.8.5
   CMP + Phosphatidylglycerophosphate dihexadec-9-enoyl <-> sn-glycerol 3-phosphate + CDP-1,2-dihexadec-9-enoylglycerol  (cytoplasm)
   Genes: peg.1036 or peg.1492 or peg.668 or peg.867

56. mnxr135829c3, EC 2.3.1.15
   Octadecanoyl-ACP + sn-glycerol 3-phosphate -> 1-octadecanoyl-sn-glycero-3-phosphate + ACP  (cytoplasm)
   Genes: peg.480 and peg.764

57. mnxr135728c3, EC 2.3.1.51
   Octadecanoyl-ACP + 1-octadecanoyl-sn-glycero-3-phosphate -> 1,2-dioctadecanoyl-sn-glycerol 3-phosphate + ACP  (cytoplasm)
   Genes: peg.1425 or peg.697

58. mnxr153311c3, EC 2.7.7.41
   CTP + 1,2-dioctadecanoyl-sn-glycerol 3-phosphate <-> diphosphate + 1,2-dioctadecanoyl-sn-glycero-3-cytidine 5'-diphosphate  (cytoplasm)
   Genes: peg.871

59. mnxr145993c3, EC 2.7.8.5
   CMP + Phosphatidylglycerophosphate dioctadecanoyl <-> sn-glycerol 3-phosphate + 1,2-dioctadecanoyl-sn-glycero-3-cytidine 5'-diphosphate  (cytoplasm)
   Genes: peg.1036 or peg.1492 or peg.668 or peg.867

60. mnxr135830c3, EC 2.3.1.15
   sn-glycerol 3-phosphate + Oleoyl-[acyl-carrier protein] -> 1-octadec-11-enoyl-sn-glycerol 3-phosphate + ACP  (cytoplasm)
   Genes: peg.480 and peg.764

61. mnxr135729c3, EC 2.3.1.51
   Oleoyl-[acyl-carrier protein] + 1-octadec-11-enoyl-sn-glycerol 3-phosphate -> ACP + 1,2-dioctadec-11-enoyl-sn-glycerol 3-phosphate  (cytoplasm)
   Genes: peg.1425 or peg.697

62. mnxr153313c3, EC 2.7.7.41
   CTP + 1,2-dioctadec-11-enoyl-sn-glycerol 3-phosphate <-> diphosphate + CDP-1,2-dioctadec-11-enoylglycerol  (cytoplasm)
   Genes: peg.871

63. mnxr135940c3, EC 2.7.8.5
   CMP + Phosphatidylglycerophosphate (dioctadec-11-enoyl, n-C18:1) <-> sn-glycerol 3-phosphate + CDP-1,2-dioctadec-11-enoylglycerol  (cytoplasm)
   Genes: peg.1036 or peg.1492 or peg.668 or peg.867

64. mnxr136202c3, EC 2.3.1.15
   fa11coa + sn-glycerol 3-phosphate -> CoA + 1-isoheptadecanoyl-sn-glycerol 3-phosphate  (cytoplasm)
   Genes: peg.480 and peg.764

65. mnxr136210c3, EC 2.3.1.51
   fa11coa + 1-isoheptadecanoyl-sn-glycerol 3-phosphate -> 1,2-diisoheptadecanoyl-sn-glycerol 3-phosphate + CoA  (cytoplasm)
   Genes: peg.1425 or peg.697

66. mnxr136216c3, EC 2.7.7.41
   CTP + 1,2-diisoheptadecanoyl-sn-glycerol 3-phosphate <-> diphosphate + CDP-1,2-diisoheptadecanoylglycerol  (cytoplasm)
   Genes: peg.871

67. mnxr136255c3, EC 2.7.8.5
   CMP + Diisoheptadecanoylphosphatidylglycerophosphate <-> sn-glycerol 3-phosphate + CDP-1,2-diisoheptadecanoylglycerol  (cytoplasm)
   Genes: peg.1036 or peg.1492 or peg.668 or peg.867

68. mnxr136203c3, EC 2.3.1.15
   fa12coa + sn-glycerol 3-phosphate -> CoA + 1-anteisoheptadecanoyl-sn-glycerol 3-phosphate  (cytoplasm)
   Genes: peg.480 and peg.764

69. mnxr136211c3, EC 2.3.1.51
   fa12coa + 1-anteisoheptadecanoyl-sn-glycerol 3-phosphate -> 1,2-dianteisoheptadecanoyl-sn-glycerol 3-phosphate + CoA  (cytoplasm)
   Genes: peg.1425 or peg.697

70. mnxr136217c3, EC 2.7.7.41
   CTP + 1,2-dianteisoheptadecanoyl-sn-glycerol 3-phosphate <-> diphosphate + CDP-1,2-dianteisoheptadecanoylglycerol  (cytoplasm)
   Genes: peg.871

71. mnxr136256c3, EC 2.7.8.5
   CMP + Dianteisoheptadecanoylphosphatidylglycerophosphate <-> sn-glycerol 3-phosphate + CDP-1,2-dianteisoheptadecanoylglycerol  (cytoplasm)
   Genes: peg.1036 or peg.1492 or peg.668 or peg.867

72. mnxr136204c3, EC 2.3.1.15
   fa1coa + sn-glycerol 3-phosphate -> CoA + 1-isotetradecanoyl-sn-glycerol 3-phosphate  (cytoplasm)
   Genes: peg.480 and peg.764

73. mnxr136212c3, EC 2.3.1.51
   fa1coa + 1-isotetradecanoyl-sn-glycerol 3-phosphate -> 1,2-diisotetradecanoyl-sn-glycerol 3-phosphate + CoA  (cytoplasm)
   Genes: peg.1425 or peg.697

74. mnxr136218c3, EC 2.7.7.41
   CTP + 1,2-diisotetradecanoyl-sn-glycerol 3-phosphate <-> diphosphate + CDP-1,2-diisotetradecanoylglycerol  (cytoplasm)
   Genes: peg.871

75. mnxr136257c3, EC 2.7.8.5
   CMP + Diisotetradecanoylphosphatidylglycerophosphate <-> sn-glycerol 3-phosphate + CDP-1,2-diisotetradecanoylglycerol  (cytoplasm)
   Genes: peg.1036 or peg.1492 or peg.668 or peg.867

76. mnxr136205c3, EC 2.3.1.15
   fa3coa + sn-glycerol 3-phosphate -> CoA + 1-isopentadecanoyl-sn-glycerol 3-phosphate  (cytoplasm)
   Genes: peg.480 and peg.764

77. mnxr136213c3, EC 2.3.1.51
   fa3coa + 1-isopentadecanoyl-sn-glycerol 3-phosphate -> 1,2-diisopentadecanoyl-sn-glycerol 3-phosphate + CoA  (cytoplasm)
   Genes: peg.1425 or peg.697

78. mnxr136219c3, EC 2.7.7.41
   CTP + 1,2-diisopentadecanoyl-sn-glycerol 3-phosphate <-> diphosphate + CDP-1,2-diisopentadecanoylglycerol  (cytoplasm)
   Genes: peg.871

79. mnxr136258c3, EC 2.7.8.5
   CMP + Diisopentadecanoylphosphatidylglycerophosphate <-> sn-glycerol 3-phosphate + CDP-1,2-diisopentadecanoylglycerol  (cytoplasm)
   Genes: peg.1036 or peg.1492 or peg.668 or peg.867

80. mnxr136206c3, EC 2.3.1.15
   fa4coa + sn-glycerol 3-phosphate -> CoA + 1-anteisopentadecanoyl-sn-glycerol 3-phosphate  (cytoplasm)
   Genes: peg.480 and peg.764

81. mnxr136214c3, EC 2.3.1.51
   fa4coa + 1-anteisopentadecanoyl-sn-glycerol 3-phosphate -> 1,2-dianteisopentadecanoyl-sn-glycerol 3-phosphate + CoA  (cytoplasm)
   Genes: peg.1425 or peg.697

82. mnxr136220c3, EC 2.7.7.41
   CTP + 1,2-dianteisopentadecanoyl-sn-glycerol 3-phosphate <-> diphosphate + CDP-1,2-dianteisopentadecanoylglycerol  (cytoplasm)
   Genes: peg.871

83. mnxr136259c3, EC 2.7.8.5
   CMP + Dianteisopentadecanoylphosphatidylglycerophosphate <-> sn-glycerol 3-phosphate + CDP-1,2-dianteisopentadecanoylglycerol  (cytoplasm)
   Genes: peg.1036 or peg.1492 or peg.668 or peg.867

84. mnxr136207c3, EC 2.3.1.15
   fa6coa + sn-glycerol 3-phosphate -> CoA + 1-isohexadecanoyl-sn-glycerol 3-phosphate  (cytoplasm)
   Genes: peg.480 and peg.764

85. mnxr136215c3, EC 2.3.1.51
   fa6coa + 1-isohexadecanoyl-sn-glycerol 3-phosphate -> 1,2-diisohexadecanoyl-sn-glycerol 3-phosphate + CoA  (cytoplasm)
   Genes: peg.1425 or peg.697

86. mnxr136221c3, EC 2.7.7.41
   CTP + 1,2-diisohexadecanoyl-sn-glycerol 3-phosphate <-> diphosphate + CDP-1,2-diisohexadecanoylglycerol  (cytoplasm)
   Genes: peg.871

87. mnxr136260c3, EC 2.7.8.5
   CMP + Diisohexadecanoylphosphatidylglycerophosphate <-> sn-glycerol 3-phosphate + CDP-1,2-diisohexadecanoylglycerol  (cytoplasm)
   Genes: peg.1036 or peg.1492 or peg.668 or peg.867

88. mnxr151466c3, EC 2.3.1.15
   hexadecanoyl-CoA + sn-glycerol 3-phosphate -> CoA + 1-hexadecanoyl-sn-glycerol 3-phosphate  (cytoplasm)
   Genes: peg.480 and peg.764

89. mnxr136208c3, EC 2.3.1.51
   hexadecanoyl-CoA + 1-hexadecanoyl-sn-glycerol 3-phosphate -> CoA + 1,2-dihexadecanoyl-sn-glycerol 3-phosphate  (cytoplasm)
   Genes: peg.1425 or peg.697

90. mnxr136209c3, EC 2.3.1.51
   octadecanoyl-CoA + 1-octadecanoyl-sn-glycero-3-phosphate -> CoA + 1,2-dioctadecanoyl-sn-glycerol 3-phosphate  (cytoplasm)
   Genes: peg.1425 or peg.697

91. mnxr134902c3, EC 1.1.1.0
   NADP(+) + 15-methyl-3-hydroxy-hexa-decanoyl-ACP <-> NADPH + 15-methyl-3-oxo-hexa-decanoyl-ACP  (cytoplasm)

92. mnxr134877c3, EC 1.1.1.0
   NADP(+) + 14-methyl-3-hydroxy-hexa-decanoyl-ACP <-> NADPH + 14-methyl-3-oxo-hexa-decanoyl-ACP  (cytoplasm)

93. mnxr134862c3, EC 4.2.1.0
   6-methyl-3-hydroxy-octanoyl-ACP <-> 6-methyl-trans-oct-2-enoyl-ACP + H2O  (cytoplasm)
   Genes: peg.43

94. mnxr134931c3, EC 1.3.1.0
   NADH + 6-methyl-trans-oct-2-enoyl-ACP -> 6-methyl-octanoyl-ACP + NAD(+)  (cytoplasm)
   Genes: peg.1085

95. mnxr134864c3, EC 2.3.1.0
   Malonyl-acyl-carrierprotein- + 6-methyl-octanoyl-ACP -> 8-methyl-3-oxo-decanoyl-ACP + CO2 + ACP  (cytoplasm)
   Genes: peg.1193 and peg.763

96. mnxr134865c3, EC 1.1.1.0
   8-methyl-3-hydroxy-decanoyl-ACP + NADP(+) <-> 8-methyl-3-oxo-decanoyl-ACP + NADPH  (cytoplasm)

97. mnxr134866c3, EC 4.2.1.0
   8-methyl-3-hydroxy-decanoyl-ACP <-> 8-methyl-trans-dec-2-enoyl-ACP + H2O  (cytoplasm)
   Genes: peg.43

98. mnxr134932c3, EC 1.3.1.0
   NADH + 8-methyl-trans-dec-2-enoyl-ACP -> 8-methyl-decanoyl-ACP + NAD(+)  (cytoplasm)
   Genes: peg.1085

99. mnxr134868c3, EC 2.3.1.0
   Malonyl-acyl-carrierprotein- + 8-methyl-decanoyl-ACP -> CO2 + ACP + 10-methyl-3-oxo-dodecanoyl-ACP  (cytoplasm)
   Genes: peg.1193 and peg.763

100. mnxr134869c3, EC 1.1.1.0
   NADP(+) + 10-methyl-3-hydroxy-dodecanoyl-ACP <-> NADPH + 10-methyl-3-oxo-dodecanoyl-ACP  (cytoplasm)

101. mnxr134870c3, EC 4.2.1.0
   10-methyl-trans-dodec-2-enoyl-ACP + H2O <-> 10-methyl-3-hydroxy-dodecanoyl-ACP  (cytoplasm)
   Genes: peg.43

102. mnxr134874c3, EC 4.2.1.0
   12-methyl-trans-tetra-dec-2-enoyl-ACP + H2O <-> 12-methyl-3-hydroxy-tetra-decanoyl-ACP  (cytoplasm)
   Genes: peg.43

103. mnxr134873c3, EC 1.1.1.0
   NADP(+) + 12-methyl-3-hydroxy-tetra-decanoyl-ACP <-> NADPH + 12-methyl-3-oxo-tetra-decanoyl-ACP  (cytoplasm)

104. mnxr134878c3, EC 4.2.1.0
   14-methyl-trans-hexa-dec-2-enoyl-ACP + H2O <-> 14-methyl-3-hydroxy-hexa-decanoyl-ACP  (cytoplasm)
   Genes: peg.43

105. mnxr134883c3, EC 4.2.1.0
   5-methyl-3-hydroxy-hexanoyl-ACP <-> 5-methyl-trans-hex-2-enoyl-ACP + H2O  (cytoplasm)
   Genes: peg.43

106. mnxr134936c3, EC 1.3.1.0
   NADH + 5-methyl-trans-hex-2-enoyl-ACP -> 5-methyl-hexanoyl-ACP + NAD(+)  (cytoplasm)
   Genes: peg.1085

107. mnxr134885c3, EC 2.3.1.0
   Malonyl-acyl-carrierprotein- + 5-methyl-hexanoyl-ACP -> 7-methyl-3-oxo-octanoyl-ACP + CO2 + ACP  (cytoplasm)
   Genes: peg.1193 and peg.763

108. mnxr134886c3, EC 1.1.1.0
   7-methyl-3-hydroxy-octanoyl-ACP + NADP(+) <-> 7-methyl-3-oxo-octanoyl-ACP + NADPH  (cytoplasm)

109. mnxr134887c3, EC 4.2.1.0
   7-methyl-3-hydroxy-octanoyl-ACP <-> 7-methyl-trans-oct-2-enoyl-ACP + H2O  (cytoplasm)
   Genes: peg.43

110. mnxr134937c3, EC 1.3.1.0
   NADH + 7-methyl-trans-oct-2-enoyl-ACP -> 7-methyl-octanoyl-ACP + NAD(+)  (cytoplasm)
   Genes: peg.1085

111. mnxr134889c3, EC 2.3.1.0
   Malonyl-acyl-carrierprotein- + 7-methyl-octanoyl-ACP -> 9-methyl-3-oxo-decanoyl-ACP + CO2 + ACP  (cytoplasm)
   Genes: peg.1193 and peg.763

112. mnxr134890c3, EC 1.1.1.0
   9-methyl-3-hydroxy-decanoyl-ACP + NADP(+) <-> 9-methyl-3-oxo-decanoyl-ACP + NADPH  (cytoplasm)

113. mnxr134891c3, EC 4.2.1.0
   9-methyl-3-hydroxy-decanoyl-ACP <-> 9-methyl-trans-dec-2-enoyl-ACP + H2O  (cytoplasm)
   Genes: peg.43

114. mnxr134938c3, EC 1.3.1.0
   NADH + 9-methyl-trans-dec-2-enoyl-ACP -> 9-methyl-decanoyl-ACP + NAD(+)  (cytoplasm)
   Genes: peg.1085

115. mnxr134893c3, EC 2.3.1.0
   Malonyl-acyl-carrierprotein- + 9-methyl-decanoyl-ACP -> CO2 + ACP + 11-methyl-3-oxo-dodecanoyl-ACP  (cytoplasm)
   Genes: peg.1193 and peg.763

116. mnxr134894c3, EC 1.1.1.0
   NADP(+) + 11-methyl-3-hydroxy-dodecanoyl-ACP <-> NADPH + 11-methyl-3-oxo-dodecanoyl-ACP  (cytoplasm)

117. mnxr134895c3, EC 4.2.1.0
   11-methyl-trans-dodec-2-enoyl-ACP + H2O <-> 11-methyl-3-hydroxy-dodecanoyl-ACP  (cytoplasm)
   Genes: peg.43

118. mnxr134899c3, EC 4.2.1.0
   13-methyl-trans-tetra-dec-2-enoyl-ACP + H2O <-> 13-methyl-3-hydroxy-tetra-decanoyl-ACP  (cytoplasm)
   Genes: peg.43

119. mnxr134898c3, EC 1.1.1.0
   NADP(+) + 13-methyl-3-hydroxy-tetra-decanoyl-ACP <-> NADPH + 13-methyl-3-oxo-tetra-decanoyl-ACP  (cytoplasm)

120. mnxr134903c3, EC 4.2.1.0
   15-methyl-trans-hexa-dec-2-enoyl-ACP + H2O <-> 15-methyl-3-hydroxy-hexa-decanoyl-ACP  (cytoplasm)
   Genes: peg.43

121. mnxr134908c3, EC 4.2.1.0
   4-methyl-3-hydroxy-pentanoyl-ACP <-> 4-methyl-trans-pent-2-enoyl-ACP + H2O  (cytoplasm)
   Genes: peg.43

122. mnxr134942c3, EC 1.3.1.0
   NADH + 4-methyl-trans-pent-2-enoyl-ACP -> 4-methyl-pentanoyl-ACP + NAD(+)  (cytoplasm)
   Genes: peg.1085

123. mnxr134910c3, EC 2.3.1.0
   Malonyl-acyl-carrierprotein- + 4-methyl-pentanoyl-ACP -> 6-methyl-3-oxo-heptanoyl-ACP + CO2 + ACP  (cytoplasm)
   Genes: peg.1193 and peg.763

124. mnxr134912c3, EC 4.2.1.0
   6-methyl-3-hydroxy-heptanoyl-ACP <-> 6-methyl-trans-hept-2-enoyl-ACP + H2O  (cytoplasm)
   Genes: peg.43

125. mnxr134943c3, EC 1.3.1.0
   NADH + 6-methyl-trans-hept-2-enoyl-ACP -> 6-methyl-heptanoyl-ACP + NAD(+)  (cytoplasm)
   Genes: peg.1085

126. mnxr134914c3, EC 2.3.1.0
   Malonyl-acyl-carrierprotein- + 6-methyl-heptanoyl-ACP -> 8-methyl-3-oxo-nonanoyl-ACP + CO2 + ACP  (cytoplasm)
   Genes: peg.1193 and peg.763

127. mnxr134916c3, EC 4.2.1.0
   8-methyl-3-hydroxy-nonanoyl-ACP <-> 8-methyl-trans-non-2-enoyl-ACP + H2O  (cytoplasm)
   Genes: peg.43

128. mnxr134944c3, EC 1.3.1.0
   NADH + 8-methyl-trans-non-2-enoyl-ACP -> 8-methyl-nonanoyl-ACP + NAD(+)  (cytoplasm)
   Genes: peg.1085

129. mnxr134918c3, EC 2.3.1.0
   Malonyl-acyl-carrierprotein- + 8-methyl-nonanoyl-ACP -> CO2 + ACP + 10-methyl-3-oxo-undecanoyl-ACP  (cytoplasm)
   Genes: peg.1193 and peg.763

130. mnxr134920c3, EC 4.2.1.0
   10-methyl-trans-undec-2-enoyl-ACP + H2O <-> 10-methyl-3-hydroxy-undecanoyl-ACP  (cytoplasm)
   Genes: peg.43

131. mnxr134924c3, EC 4.2.1.0
   12-methyl-trans-tridec-2-enoyl-ACP + H2O <-> 12-methyl-3-hydroxy-tridecanoyl-ACP  (cytoplasm)
   Genes: peg.43

132. mnxr134928c3, EC 4.2.1.0
   14-methyl-trans-pentadec-2-enoyl-ACP + H2O <-> 14-methyl-3-hydroxy-pentadecanoyl-ACP  (cytoplasm)
   Genes: peg.43

133. mnxr134933c3, EC 1.3.1.0
   NADH + 10-methyl-trans-dodec-2-enoyl-ACP -> 10-methyl-dodecanoyl-ACP + NAD(+)  (cytoplasm)
   Genes: peg.1085

134. mnxr134872c3, EC 2.3.1.0
   Malonyl-acyl-carrierprotein- + 10-methyl-dodecanoyl-ACP -> CO2 + ACP + 12-methyl-3-oxo-tetra-decanoyl-ACP  (cytoplasm)
   Genes: peg.1193 and peg.763

135. mnxr134934c3, EC 1.3.1.0
   NADH + 12-methyl-trans-tetra-dec-2-enoyl-ACP -> 12-methyl-tetra-decanoyl-ACP + NAD(+)  (cytoplasm)
   Genes: peg.1085

136. mnxr134935c3, EC 1.3.1.0
   NADH + 14-methyl-trans-hexa-dec-2-enoyl-ACP -> 14-methyl-hexa-decanoyl-ACP + NAD(+)  (cytoplasm)
   Genes: peg.1085

137. mnxr134939c3, EC 1.3.1.0
   NADH + 11-methyl-trans-dodec-2-enoyl-ACP -> 11-methyl-dodecanoyl-ACP + NAD(+)  (cytoplasm)
   Genes: peg.1085

138. mnxr134897c3, EC 2.3.1.0
   Malonyl-acyl-carrierprotein- + 11-methyl-dodecanoyl-ACP -> CO2 + ACP + 13-methyl-3-oxo-tetra-decanoyl-ACP  (cytoplasm)
   Genes: peg.1193 and peg.763

139. mnxr134940c3, EC 1.3.1.0
   NADH + 13-methyl-trans-tetra-dec-2-enoyl-ACP -> 13-methyl-tetra-decanoyl-ACP + NAD(+)  (cytoplasm)
   Genes: peg.1085

140. mnxr134941c3, EC 1.3.1.0
   NADH + 15-methyl-trans-hexa-dec-2-enoyl-ACP -> 15-methyl-hexa-decanoyl-ACP + NAD(+)  (cytoplasm)
   Genes: peg.1085

141. mnxr134945c3, EC 1.3.1.0
   NADH + 10-methyl-trans-undec-2-enoyl-ACP -> 10-methyl-undecanoyl-ACP + NAD(+)  (cytoplasm)
   Genes: peg.1085

142. mnxr134922c3, EC 2.3.1.0
   Malonyl-acyl-carrierprotein- + 10-methyl-undecanoyl-ACP -> CO2 + ACP + 12-methyl-3-oxo-tridecanoyl-ACP  (cytoplasm)
   Genes: peg.1193 and peg.763

143. mnxr134946c3, EC 1.3.1.0
   NADH + 12-methyl-trans-tridec-2-enoyl-ACP -> 12-methyl-tridecanoyl-ACP + NAD(+)  (cytoplasm)
   Genes: peg.1085

144. mnxr134947c3, EC 1.3.1.0
   NADH + 14-methyl-trans-pentadec-2-enoyl-ACP -> 14-methyl-pentadecanoyl-ACP + NAD(+)  (cytoplasm)
   Genes: peg.1085

145. mnxr134955c3, EC 2.3.1.0
   palmitoyl-[acyl-carrier protein] (OLD) + Malonyl-acyl-carrierprotein- -> 3-Oxooctodecanoyl-ACP + CO2 + ACP  (cytoplasm)
   Genes: peg.1193 and peg.763

146. mnxr134956c3, EC 1.1.1.0
   3-Hydroxyoctodecanoyl-ACP + NADP(+) <-> 3-Oxooctodecanoyl-ACP + NADPH  (cytoplasm)

147. mnxr134957c3, EC 4.2.1.0
   3-Hydroxyoctodecanoyl-ACP <-> trans-Octodec-2-enoyl-ACP + H2O  (cytoplasm)
   Genes: peg.43

148. mnxr134959c3, EC 1.3.1.0
   NADH + trans-Octodec-2-enoyl-ACP -> Octodecanoyl-ACP + NAD(+)  (cytoplasm)
   Genes: peg.1085

149. mnxr135018c3
   alpha-D-glucose 1-phosphate + glycogen(n-1) <-> Glycogen + phosphate  (cytoplasm)
   Genes: peg.507

150. mnxr135832c3, EC 2.4.1.21
   ADP-alpha-D-glucose + glycogen(n-1) <-> ADP + Glycogen  (cytoplasm)
   Genes: peg.510

151. mnxr135933c3, EC 3.1.3.27
   Phosphatidylglycerophosphate (didodecanoyl, n-C12:0) + H2O -> Phosphatidylglycerol didodecanoyl + phosphate  (cytoplasm)
   Genes: peg.230

152. mnxr135934c3, EC 3.1.3.27
   Phosphatidylglycerophosphate (ditetradecanoyl, n-C14:0) + H2O -> Phosphatidylglycerol ditetradecanoyl + phosphate  (cytoplasm)
   Genes: peg.230

153. mnxr135935c3, EC 3.1.3.27
   Phosphatidylglycerophosphate (ditetradec-7-enoyl, n-C14:1) + H2O -> Phosphatidylglycerol ditetradec-7-enoyl + phosphate  (cytoplasm)
   Genes: peg.230

154. mnxr135936c3, EC 3.1.3.27
   Phosphatidylglycerophosphate (dioctadec-11-enoyl, n-C18:1) + H2O -> Phosphatidylglycerol dioctadec-11-enoyl + phosphate  (cytoplasm)
   Genes: peg.230

155. mnxr135993c3
   inner core oligosaccharide-lipid A with Kdo(III) (E. coli) + dTDP-beta-L-rhamnose <-> dTDP + inner core oligosaccharide lipid A  (cytoplasm)

156. mnxr144621c3
   UDP + galactosyl-inner core polysaccharide-lipid A <-> UDP-alpha-D-glucose + inner core oligosaccharide lipid A  (cytoplasm)

157. mnxr152164c3
   UDP + H(+) + galactosyl-glucosyl-inner core oligosaccharide lipid A <-> UDP-alpha-D-glucose + galactosyl-inner core polysaccharide-lipid A  (cytoplasm)

158. mnxr152175c3
   UDP + H(+) + glucosyl-galactosyl-glucosyl-inner core oligosaccharide lipid A <-> UDP-alpha-D-glucose + galactosyl-glucosyl-inner core oligosaccharide lipid A  (cytoplasm)

159. mnxr152177c3
   UDP + H(+) + glucosyl-glucosyl-galactosyl-glucosyl-inner core oligosaccharide lipid A <-> UDP-alpha-D-glucose + glucosyl-galactosyl-glucosyl-inner core oligosaccharide lipid A  (cytoplasm)

160. mnxr136261c3, EC 3.1.3.27
   Diisoheptadecanoylphosphatidylglycerophosphate + H2O -> Diisoheptadecanoylphosphatidylglycerol + phosphate  (cytoplasm)
   Genes: peg.230

161. mnxr136262c3, EC 3.1.3.27
   Dianteisoheptadecanoylphosphatidylglycerophosphate + H2O -> Dianteisoheptadecanoylphosphatidylglycerol + phosphate  (cytoplasm)
   Genes: peg.230

162. mnxr136263c3, EC 3.1.3.27
   Diisotetradecanoylphosphatidylglycerophosphate + H2O -> Diisotetradecanoylphosphatidylglycerol + phosphate  (cytoplasm)
   Genes: peg.230

163. mnxr136264c3, EC 3.1.3.27
   Diisopentadecanoylphosphatidylglycerophosphate + H2O -> Diisopentadecanoylphosphatidylglycerol + phosphate  (cytoplasm)
   Genes: peg.230

164. mnxr136265c3, EC 3.1.3.27
   Dianteisopentadecanoylphosphatidylglycerophosphate + H2O -> Dianteisopentadecanoylphosphatidylglycerol + phosphate  (cytoplasm)
   Genes: peg.230

165. mnxr136266c3, EC 3.1.3.27
   Diisohexadecanoylphosphatidylglycerophosphate + H2O -> Diisohexadecanoylphosphatidylglycerol + phosphate  (cytoplasm)
   Genes: peg.230

166. mnxr136303c3, EC 2.7.8.-
   24 UDP + Palmitoyllipoteichoic acid (n=24), linked, N-acetyl-D-glucosamine <-> 24 UDP-N-acetyl-alpha-D-glucosamine + Palmitoyllipoteichoic acid (n=24), linked, unsubstituted  (cytoplasm)
   Genes: peg.379

167. mnxr136304c3, EC 2.7.8.-
   24 UDP + Myristoyllipoteichoic acid (n=24), linked, N-acetyl-D-glucosamine <-> 24 UDP-N-acetyl-alpha-D-glucosamine + Myristoyllipoteichoic acid (n=24), linked, unsubstituted  (cytoplasm)
   Genes: peg.379

168. mnxr136305c3, EC 2.7.8.-
   24 UDP + Stearoyllipoteichoic acid (n=24), linked, N-acetyl-D-glucosamine <-> 24 UDP-N-acetyl-alpha-D-glucosamine + Stearoyllipoteichoic acid (n=24), linked, unsubstituted  (cytoplasm)
   Genes: peg.379

169. mnxr136306c3, EC 2.7.8.-
   24 UDP + Isoheptadecanoyllipoteichoic acid (n=24), linked, N-acetyl-D-glucosamine <-> 24 UDP-N-acetyl-alpha-D-glucosamine + Isoheptadecanoyllipoteichoic acid (n=24), linked, unsubstituted  (cytoplasm)
   Genes: peg.379

170. mnxr136307c3, EC 2.7.8.-
   24 UDP + Anteisoheptadecanoyllipoteichoic acid (n=24), linked, N-acetyl-D-glucosamine <-> 24 UDP-N-acetyl-alpha-D-glucosamine + Anteisoheptadecanoyllipoteichoic acid (n=24), linked, unsubstituted  (cytoplasm)
   Genes: peg.379

171. mnxr136308c3, EC 2.7.8.-
   24 UDP + Isotetradecanoyllipoteichoic acid (n=24), linked, N-acetyl-D-glucosamine <-> 24 UDP-N-acetyl-alpha-D-glucosamine + Isotetradecanoyllipoteichoic acid (n=24), linked, unsubstituted  (cytoplasm)
   Genes: peg.379

172. mnxr136309c3, EC 2.7.8.-
   24 UDP + Isopentadecanoyllipoteichoic acid (n=24), linked, N-acetyl-D-glucosamine <-> 24 UDP-N-acetyl-alpha-D-glucosamine + Isopentadecanoyllipoteichoic acid (n=24), linked, unsubstituted  (cytoplasm)
   Genes: peg.379

173. mnxr136310c3, EC 2.7.8.-
   24 UDP + Anteisopentadecanoyllipoteichoic acid (n=24), linked, N-acetyl-D-glucosamine <-> 24 UDP-N-acetyl-alpha-D-glucosamine + Anteisopentadecanoyllipoteichoic acid (n=24), linked, unsubstituted  (cytoplasm)
   Genes: peg.379

174. mnxr136311c3, EC 2.7.8.-
   24 UDP + Isohexadecanoyllipoteichoic acid (n=24), linked, N-acetyl-D-glucosamine <-> 24 UDP-N-acetyl-alpha-D-glucosamine + Isohexadecanoyllipoteichoic acid (n=24), linked, unsubstituted  (cytoplasm)
   Genes: peg.379

175. mnxr136820c3
   2-methoxy-6-(all-trans-octaprenyl)phenol + O2 -> 6-methoxy-2-all-trans-octaprenyl-1,4-benzoquinone + H2O  (cytoplasm)

176. mnxr137144c3
   L-alanine + L-threonine <-> Ala L Thr L + H2O  (cytoplasm)
   Genes: peg.1452 or peg.64

177. mnxr137157c3, EC 3.4.11.2
   glycine + L-cysteine <-> Gly-Cys + H2O  (cytoplasm)
   Genes: peg.1452 or peg.64

178. mnxr139056c3, EC 6.3.2.12, 6.3.2.17
   (6S)-10-formyltetrahydrofolate + 2 H(+) + ATP + L-glutamate -> (6R)-10-Formyltetrahydropteroyldiglutamate + ADP + phosphate  (cytoplasm)
   Genes: peg.1417

179. mnxr140947c3, EC 3.4.13.18
   L-aspartate + H(+) + glycine <-> Gly-Asp + H2O  (cytoplasm)
   Genes: peg.1452 or peg.64

180. mnxr142126c3, EC 4.2.1.104
   cyanate + H2O -> carbamate  (cytoplasm)
   Genes: peg.162

181. mnxr145191c3
   ADP-L-glycero-beta-D-manno-heptose + glucosyl-glucosyl-galactosyl-glucosyl-inner core oligosaccharide lipid A <-> H(+) + ADP + core oligosaccharide lipid A  (cytoplasm)

182. mnxr145671c3
   CMP + inner core oligosaccharide-lipid A with Kdo(III) (E. coli) + 3 H(+) <-> CMP-3-deoxy-alpha-D-manno-octulosonic acid + phospho-heptosyl-phospho-heptosyl-heptosyl-Kdo2-lipidA  (cytoplasm)

183. mnxr145981c3, EC 3.1.3.27
   Phosphatidylglycerophosphate dihexadecanoyl + H2O -> Phosphatidylglycerol dihexadecanoyl + phosphate  (cytoplasm)
   Genes: peg.230

184. mnxr145983c3, EC 3.1.3.27
   Phosphatidylglycerophosphate dihexadec-9-enoyl + H2O -> Phosphatidylglycerol dihexadec-9-enoyl + phosphate  (cytoplasm)
   Genes: peg.230

185. mnxr145985c3, EC 3.1.3.27
   Phosphatidylglycerophosphate dioctadecanoyl + H2O -> Phosphatidylglycerol dioctadecanoyl + phosphate  (cytoplasm)
   Genes: peg.230

186. mnxr146117c3, EC 2.5.1.-, 2.5.1.33
   (2E,6E,10E,14E)-geranylfarnesyl diphosphate + isopentenyl diphosphate -> diphosphate + all-trans-hexaprenyl diphosphate  (cytoplasm)
   Genes: peg.528 or peg.621

187. mnxr145197c3, EC 2.5.1.-, 2.5.1.30
   all-trans-hexaprenyl diphosphate + isopentenyl diphosphate -> diphosphate + all-trans-heptaprenyl diphosphate  (cytoplasm)
   Genes: peg.528 or peg.621

188. mnxr109713c3, EC 2.5.1.-
   all-trans-heptaprenyl diphosphate + isopentenyl diphosphate -> diphosphate + all-trans-octaprenyl diphosphate  (cytoplasm)
   Genes: peg.528 or peg.621

189. mnxr146494c3
   FADH2 + ubiquinone-8 -> FAD + ubiquinol-8 + H(+)  (cytoplasm)
   Genes: (peg.403 and peg.430) or (peg.430 and peg.467)

190. mnxr146541c3, EC 1.11.1.-
   H2O2 + Thioredoxin -> trdox + 2 H2O  (cytoplasm)
   Genes: peg.1257 and peg.1330

191. mnxr151487c3, EC 3.4.11.2
   glycine + L-tyrosine <-> Gly-Tyr + H2O  (cytoplasm)
   Genes: peg.1452 or peg.64

192. mnxr151780c3, EC 1.7.2.1, 1.9.3.1
   4 Cytochrome c3+ + 2 H2O <-> 4 Cytochrome c2+ + O2  (cytoplasm)
   Genes: peg.1516 or (peg.1519 and peg.1520)

193. mnxr152181c3, EC 3.4.11.2
   glycine + L-phenylalanine <-> Gly-Phe + H2O  (cytoplasm)
   Genes: peg.1452 or peg.64

194. mnxr189532c3
   (heptosyl)2-Kdo2-lipid A + ATP <-> H(+) + ADP + phospho-heptosyl-heptosyl-Kdo2-lipidA  (cytoplasm)

195. mnxr191114c3, EC 3.4.11.1, 3.4.11.2
   L-leucine + glycine <-> Gly-Leu + H2O  (cytoplasm)
   Genes: peg.1452 or peg.64

196. mnxr152741c3, EC 2.1.3.15, 6.4.1.2
   acetyl-CoA + Carboxybiotin-carboxyl-carrier protein <-> malonyl-CoA + Holo-[carboxylase]  (cytoplasm)
   Genes: peg.329 and peg.839

197. mnxr153113c3, EC 6.3.4.14
   ATP + hydrogencarbonate + Holo-[carboxylase] <-> ADP + Carboxybiotin-carboxyl-carrier protein + phosphate  (cytoplasm)
   Genes: peg.412 and peg.954

Genes: peg.528, peg.621, peg.1452, peg.64, peg.480, peg.764, peg.618, peg.1193, peg.763, peg.43, peg.1085, peg.507, peg.1425, peg.697, peg.510, peg.230, peg.1036, peg.1492, peg.668, peg.867, peg.871, peg.379, peg.1417, peg.162, peg.403, peg.430, peg.467, peg.1257, peg.1330, peg.1516, peg.1519, peg.1520, peg.89, peg.329, peg.839, peg.412, peg.954